Transport, extracellular in an organism or community that the file does not name
Subsystem of JX_bin_26_pep (JianfengLiu1/Biohydrogen_GEMs_iMeta), a genome-scale metabolic model of an organism or community that the file does not name. It holds 12 reactions.
The model file names no subsystems; reactions are grouped by the subsystem or pathway that their identifiers have in BiGG, VMH, KEGG or MetaCyc, so a group may be only a fragment of its pathway.

1. Acetaldehyde reversible transport (ACALDt)
   Acetaldehyde [extracellular space] <=> Acetaldehyde [cytosol]
   Genes: none (spontaneous)

2. Benzoate transport (diffusion) (BZt)
   Benzoate [extracellular space] <=> Benzoate [cytosol]
   Genes: none (spontaneous)

3. CO2 transporter via diffusion (CO2t)
   CO2 [extracellular space] <=> CO2 [cytosol]
   Genes: none (spontaneous)

4. Deoxyadenosine transport in via proton symport (DADNt2)
   Deoxyadenosine [extracellular space] + H+ [extracellular space] => Deoxyadenosine [cytosol] + H+ [cytosol]

5. Transport of Dihydroxyacetone Phosphate (DHAPtr)
   Dihydroxyacetone phosphate [extracellular space] <=> Dihydroxyacetone phosphate [cytosol]

6. Deoxyuridine transport in via proton symport (DURIt2)
   Deoxyuridine [extracellular space] + H+ [extracellular space] => Deoxyuridine [cytosol] + H+ [cytosol]

7. Iron  II  transport (FE2t)
   Fe2+ [extracellular space] => Fe2+ [cytosol]

8. H2O transport via diffusion (H2Ot)
   H2O [extracellular space] <=> H2O [cytosol]
   Genes: none (spontaneous)

9. NMN permease (NMNP)
   NMN [extracellular space] => NMN [cytosol]

10. Thiamine transport in via proton symport (THMt2)
   H+ [extracellular space] + Thiamin [extracellular space] => H+ [cytosol] + Thiamin [cytosol]

11. Ferric iron updtake (oxidizing), plasma membrane (FEROt), EC 1.16.3.1
   4 Fe2+ [extracellular space] + 4 H+ [extracellular space] + O2 [extracellular space] => 4 Iron (Fe3+) [cytosol] + 2 H2O [extracellular space]

12. Glucose transport  uniport (GLCt1)
   D-Glucose [extracellular space] => D-Glucose [cytosol]